A KEGG organism pathway
Organism: Pseudoalteromonas sp. A25 (Prokaryotes > Bacteria > other Gammaproteobacteria > Pseudoalteromonas)
Projected from a reference pathway through KEGG orthologs, so not all of it need apply to this organism.

[Reactions]
  N-Acylsphingosine => Sphingosine. N-Acylsphingosine + H2O <=> Fatty acid + Sphingosine (R01494, EC 3.5.1.23). Catalysed by neutral ceramidase: PA25_20100.
  Dihydroceramide => Sphinganine. Dihydroceramide + H2O <=> Fatty acid + Sphinganine (R06518, EC 3.5.1.23). Catalysed by neutral ceramidase: PA25_20100.
  Phytoceramide => Phytosphingosine. Phytoceramide + H2O <=> Fatty acid + Phytosphingosine (R06528, EC 3.5.1.23). Catalysed by neutral ceramidase: PA25_20100.
  Gangliotriaosylceramide-II3 sulfate => Lactosylceramide sulfate. Gangliotriaosylceramide-II3 sulfate + H2O <=> Lactosylceramide sulfate + N-Acetyl-D-galactosamine (R12963, EC 3.2.1.52). Catalysed by hexosaminidase: PA25_03490, PA25_11800.
  Globoside => alpha-D-Galactosyl-(1->4)-beta-D-galactosyl-(1->4)-beta-D-glucosyl-(1<->1)-ceramide. alpha-D-Galactosyl-(1->4)-beta-D-galactosyl-(1->4)-beta-D-glucosyl-(1<->1)-ceramide + N-Acetyl-D-galactosamine <=> Globoside + H2O (R04184, EC 3.2.1.52). Catalysed by hexosaminidase: PA25_03490, PA25_11800.
  N-Acetyl-D-galactosaminyl-(N-acetylneuraminyl)-D-galactosyl-D-glucosylceramide => GM3. N-Acetyl-D-galactosaminyl-(N-acetylneuraminyl)-D-galactosyl-D-glucosylceramide + H2O <=> GM3 + N-Acetyl-D-galactosamine (R04586, EC 3.2.1.52). Catalysed by hexosaminidase: PA25_03490, PA25_11800.
  GA2 => Lactosylceramide. GA2 + H2O <=> Lactosylceramide + N-Acetyl-D-galactosamine (R03492, EC 3.2.1.52). Catalysed by hexosaminidase: PA25_03490, PA25_11800.

Name of this pathway: Sphingolipid metabolism - Pseudoalteromonas sp. A25
KEGG pathway psaz00600
Class: Metabolism > Lipid metabolism
